A KEGG organism pathway
Organism: Yersinia intermedia (Prokaryotes > Bacteria > Enterobacteria > Yersinia) (part 2 of 2)
The steps and any description are KEGG's general ones. This genome's genes are matched to them by orthology.

Further reactions
  Precorrin 2 <=> Sirohydrochlorin. Precorrin 2 + NAD+ <=> Sirohydrochlorin + NADH + H+ (R03947, EC 1.3.1.76). Catalysed by uroporphyrin-III C-methyltransferase / precorrin-2 dehydrogenase / sirohydrochlorin ferrochelatase: cysG, cobA.
  Isocitrate <=> Glyoxylate. Isocitrate <=> Succinate + Glyoxylate (R00479, EC 4.1.3.1). Catalysed by isocitrate/methylisocitrate lyase: aceA (CH53_2122).
  3-Phospho-D-glycerate <=> 3-Phosphonooxypyruvate. 3-Phospho-D-glycerate + NAD+ <=> 3-Phosphonooxypyruvate + NADH + H+ (R01513, EC 1.1.1.95). Catalysed by D-3-phosphoglycerate dehydrogenase / 2-oxoglutarate reductase: serA (CH53_2613).
  Glycerone phosphate <=> Methylglyoxal. Glycerone phosphate <=> Methylglyoxal + Orthophosphate (R01016, EC 4.2.3.3). Catalysed by methylglyoxal synthase: mgsA (CH53_109).
  D-Ribose 5-phosphate <=> 5-Phospho-alpha-D-ribose 1-diphosphate. ATP + D-Ribose 5-phosphate <=> AMP + 5-Phospho-alpha-D-ribose 1-diphosphate (R01049, EC 2.7.6.1). Catalysed by ribose-phosphate pyrophosphokinase: prs (CH53_3760).
  L-Lysine <=> N6-Hydroxy-L-lysine. L-Lysine + Oxygen + NADPH + H+ <=> N6-Hydroxy-L-lysine + NADP+ + H2O (R00448, EC 1.14.13.59). Catalysed by lysine N6-hydroxylase: iucD (CH53_2434).
  N6-Hydroxy-L-lysine <=> N6-Acetyl-N6-hydroxy-L-lysine. Acetyl-CoA + N6-Hydroxy-L-lysine <=> CoA + N6-Acetyl-N6-hydroxy-L-lysine (R03168, EC 2.3.1.102). Catalysed by acetyl CoA:N6-hydroxylysine acetyl transferase: CH53_2436.
  N6-Acetyl-N6-hydroxy-L-lysine <=> N2-Citryl-N6-acetyl-N6-hydroxy-L-lysine. Citrate + N6-Acetyl-N6-hydroxy-L-lysine + ATP <=> N2-Citryl-N6-acetyl-N6-hydroxy-L-lysine + AMP + Diphosphate (R10090, EC 6.3.2.38). Catalysed by N2-citryl-N6-acetyl-N6-hydroxylysine synthase: CH53_2437.
  N2-Citryl-N6-acetyl-N6-hydroxy-L-lysine <=> Aerobactin. N2-Citryl-N6-acetyl-N6-hydroxy-L-lysine + N6-Acetyl-N6-hydroxy-L-lysine + ATP <=> Aerobactin + AMP + Diphosphate (R10091, EC 6.3.2.39). Catalysed by aerobactin synthase: CH53_2435.
  L-Serine <=> O-Acetyl-L-serine. L-Serine + Acetyl-CoA <=> O-Acetyl-L-serine + CoA (R00586, EC 2.3.1.30). Catalysed by serine O-acetyltransferase: cysE (CH53_1877).
  Hydrogen sulfide + O-Acetyl-L-serine <=> Acetate + L-Cysteine. O-Acetyl-L-serine + Hydrogen sulfide <=> L-Cysteine + Acetate (R00897, EC 2.5.1.47). Catalysed by cysteine synthase: CH53_2871, cysK (CH53_524).
  L-Serine <=> 5,10-Methylenetetrahydromethanopterin. L-Serine + 5,6,7,8-Tetrahydromethanopterin <=> 5,10-Methylenetetrahydromethanopterin + Glycine + H2O (R09099, EC 2.1.2.1). Catalysed by glycine hydroxymethyltransferase: glyA.
  2-Phospho-D-glycerate <=> 3-Phospho-D-glycerate (R01518, EC 5.4.2.11, 5.4.2.12). Catalysed by 2,3-bisphosphoglycerate-dependent phosphoglycerate mutase: gpmA (CH53_3168); 2,3-bisphosphoglycerate-independent phosphoglycerate mutase: gpmI (CH53_1872); 2,3-bisphosphoglycerate-dependent phosphoglycerate mutase: CH53_1090.
  alpha-D-Glucose 6-phosphate <=> beta-D-Fructose 6-phosphate (R02740, EC 5.3.1.9). Catalysed by glucose-6-phosphate isomerase: pgi.
  4-Hydroxybenzoate <=> Phenol. 4-Hydroxybenzoate <=> Phenol + CO2 (R01238, EC 4.1.1.61). Catalysed by flavin prenyltransferase: CH53_405.
  Formate <=> CO2. Formate + NAD+ <=> H+ + CO2 + NADH (R00519, EC 1.17.1.9). Catalysed by formate dehydrogenase major subunit: fdnG (CH53_1680), CH53_1681; formate dehydrogenase iron-sulfur subunit: fdxH (CH53_1679); formate dehydrogenase subunit gamma: CH53_1678.
  S-(Hydroxymethyl)glutathione <=> S-Formylglutathione. S-(Hydroxymethyl)glutathione + NAD+ <=> S-Formylglutathione + NADH + H+ (R06983, EC 1.1.1.284). Catalysed by S-(hydroxymethyl)glutathione dehydrogenase / alcohol dehydrogenase: CH53_3264.
  S-Formylglutathione <=> Formate. S-Formylglutathione + H2O <=> Formate + Glutathione (R00527, EC 3.1.2.12). Catalysed by S-formylglutathione hydrolase: fghA (CH53_3263).
  D-Gluconic acid <=> 6-Phospho-D-gluconate. ATP + D-Gluconic acid <=> ADP + 6-Phospho-D-gluconate (R01737, EC 2.7.1.12). Catalysed by gluconokinase: CH53_1587, CH53_366.
  D-Gluconic acid <=> 2-Keto-D-gluconic acid. D-Gluconic acid + NADP+ <=> 2-Keto-D-gluconic acid + NADPH + H+ (R01739, EC 1.1.1.215). Catalysed by glyoxylate/hydroxypyruvate/2-ketogluconate reductase: ghrB.
  2-Dehydro-3-deoxy-D-gluconate <=> (4S)-4,6-Dihydroxy-2,5-dioxohexanoate. 2-Dehydro-3-deoxy-D-gluconate + NAD+ <=> (4S)-4,6-Dihydroxy-2,5-dioxohexanoate + NADH + H+ (R01542, EC 1.1.1.127). Catalysed by 2-dehydro-3-deoxy-D-gluconate 5-dehydrogenase: kduD (CH53_4261).
  L-Aspartate 4-semialdehyde <=> (2S,4S)-4-Hydroxy-2,3,4,5-tetrahydrodipicolinate. L-Aspartate 4-semialdehyde + Pyruvate <=> (2S,4S)-4-Hydroxy-2,3,4,5-tetrahydrodipicolinate + H2O (R10147, EC 4.3.3.7). Catalysed by 4-hydroxy-tetrahydrodipicolinate synthase: dapA (CH53_576).
  3-Hydroxypimeloyl-CoA <=> 3-Oxopimeloyl-CoA. 3-Hydroxypimeloyl-CoA + NAD+ <=> 3-Oxopimeloyl-CoA + NADH + H+ (R05305, EC 1.1.1.35). Catalysed by 3-hydroxyacyl-CoA dehydrogenase / enoyl-CoA hydratase / 3-hydroxybutyryl-CoA epimerase: fadJ; 3-hydroxyacyl-CoA dehydrogenase / enoyl-CoA hydratase / 3-hydroxybutyryl-CoA epimerase / enoyl-CoA isomerase: fadB.
  3-Oxopimeloyl-CoA <=> Glutaryl-CoA. 3-Oxopimeloyl-CoA + CoA <=> Glutaryl-CoA + Acetyl-CoA (R05586, EC 2.3.1.16). Catalysed by acetyl-CoA acyltransferase: fadA, fadI.
  (S)-Allantoin <=> Allantoate. (S)-Allantoin + H2O <=> Allantoate (R02425, EC 3.5.2.5). Catalysed by allantoinase: allB (CH53_66).
  Urea <=> HCO3- + Ammonia. Urea + 2 H2O <=> HCO3- + 2 Ammonia (R13420, EC 3.5.1.5). Catalysed by urease subunit alpha: ureC (CH53_729); urease subunit beta: ureB (CH53_730); urease subunit gamma: ureA (CH53_731).
  Ammonia <=> L-Glutamine. ATP + L-Glutamate + Ammonia <=> ADP + Orthophosphate + L-Glutamine (R00253, EC 6.3.1.2). Catalysed by glutamine synthetase: glnA (CH53_1809).
  (S)-Ureidoglycolate <=> Oxalureate. (S)-Ureidoglycolate + NAD+ <=> Oxalureate + NADH + H+ (R02935, EC 1.1.1.350). Catalysed by ureidoglycolate dehydrogenase (NAD+): allD (CH53_61).
  (S)-Ureidoglycolate <=> Oxalureate. (S)-Ureidoglycolate + NADP+ <=> Oxalureate + NADPH + H+ (R02936, EC 1.1.1.154). Catalysed by ureidoglycolate dehydrogenase (NAD+): allD.
  Allantoate <=> (S)-Ureidoglycine. Allantoate + H2O <=> (S)-Ureidoglycine + Ammonia + CO2 (R02423, EC 3.5.3.9). Catalysed by allantoate deiminase: CH53_2772, allC (CH53_62).
  (S)-Ureidoglycine <=> (S)-Ureidoglycolate. (S)-Ureidoglycine + H2O <=> (S)-Ureidoglycolate + Ammonia (R05554, EC 3.5.3.26). Catalysed by (S)-ureidoglycine aminohydrolase: CH53_63.
  Dimethyl sulfide <=> Dimethyl sulfoxide. Dimethyl sulfide + Menaquinone + H2O <=> Dimethyl sulfoxide + Menaquinol (R09501, EC 1.8.5.3). Catalysed by anaerobic dimethyl sulfoxide reductase subunit A: CH53_491, dmsA (CH53_839); anaerobic dimethyl sulfoxide reductase subunit B: dmsB (CH53_492), dmsB (CH53_838); anaerobic dimethyl sulfoxide reductase subunit C: CH53_493, CH53_837.
  Acrylic acid <=> Acrylamide. Acrylic acid + Ammonia <=> Acrylamide + H2O (R05551, EC 3.5.1.4). Catalysed by amidase: CH53_862.
  3'-Phosphoadenylyl sulfate <=> Adenylyl sulfate. 3'-Phosphoadenylyl sulfate + H2O <=> Adenylyl sulfate + Orthophosphate (R00508, EC 3.1.3.7). Catalysed by 3'(2'), 5'-bisphosphate nucleotidase: cysQ (CH53_1317).
  O-Succinyl-L-homoserine + Hydrogen sulfide <=> L-Homocysteine + Succinate (R01288, EC 2.5.1.48). Catalysed by cystathionine gamma-synthase: metB (CH53_1907).
  Thiosulfate <=> Sulfite. Thiosulfate + Cyanide ion <=> Sulfite + Thiocyanate (R01931, EC 2.8.1.1). Catalysed by thiosulfate/3-mercaptopyruvate sulfurtransferase: CH53_3223; thiosulfate sulfurtransferase: glpE (CH53_1571).
  Thiosulfate <=> Tetrathionate. Tetrathionate + 2 e- <=> 2 Thiosulfate (R10150). Catalysed by tetrathionate reductase subunit A: CH53_25; tetrathionate reductase subunit B: CH53_27; tetrathionate reductase subunit C: CH53_26.
  Carbamoyl phosphate <=> Ammonia + CO2. ATP + Ammonia + HCO3- <=> ADP + Carbamoyl phosphate + H2O (R00150, EC 2.7.2.2). Catalysed by carbamate kinase: arcC (CH53_57).
  D-Glucose 1-phosphate <=> UDP-glucose. UTP + D-Glucose 1-phosphate <=> Diphosphate + UDP-glucose (R00289, EC 2.7.7.9). Catalysed by UTP--glucose-1-phosphate uridylyltransferase: galU (CH53_3323), galU (CH53_3324); UTP---glucose-1-phosphate uridylyltransferase: CH53_82.
  UDP-glucose <=> UDP-glucuronate. UDP-glucose + H2O + 2 NAD+ <=> UDP-glucuronate + 2 NADH + 2 H+ (R00286, EC 1.1.1.22). Catalysed by UDPglucose 6-dehydrogenase: CH53_3868.
  O-Phospho-L-serine <=> L-Serine. O-Phospho-L-serine + H2O <=> L-Serine + Orthophosphate (R00582, EC 3.1.3.3). Catalysed by phosphoserine phosphatase: serB (CH53_1112).
  (R)-Lactate <=> Pyruvate. (R)-Lactate + NAD+ <=> Pyruvate + NADH + H+ (R00704, EC 1.1.1.28). Catalysed by D-lactate dehydrogenase (quinone): CH53_3208; D-lactate dehydrogenase: ldhA (CH53_4042).
  Ethanol <=> Acetaldehyde. Ethanol + NADP+ <=> Acetaldehyde + NADPH + H+ (R00746, EC 1.1.1.2). Catalysed by alcohol dehydrogenase (NADP+): CH53_2284.
  Ethanol <=> Acetaldehyde. Ethanol + NAD+ <=> Acetaldehyde + NADH + H+ (R00754, EC 1.1.1.1). Catalysed by S-(hydroxymethyl)glutathione dehydrogenase / alcohol dehydrogenase: CH53_3264; alcohol dehydrogenase: eutG (CH53_2515); acetaldehyde dehydrogenase / alcohol dehydrogenase: CH53_3871.
  D-Fructose 1-phosphate <=> Glycerone phosphate. D-Fructose 1-phosphate <=> Glycerone phosphate + D-Glyceraldehyde (R02568, EC 4.1.2.13). Catalysed by fructose-bisphosphate aldolase, class II: fbaA.
  D-Glucose 1-phosphate <=> alpha-D-Glucose. D-Glucose 1-phosphate + H2O <=> alpha-D-Glucose + Orthophosphate (R00947, EC 3.1.3.10). Catalysed by glucose-1-phosphatase: CH53_425; glucose-1-phosphatase: CH53_1811.
  alpha-D-Glucose <=> beta-D-Glucose (R01602, EC 5.1.3.3). Catalysed by aldose 1-epimerase: galM (CH53_3170).
  D-Glucono-1,5-lactone <=> D-Gluconic acid. D-Glucono-1,5-lactone + H2O <=> D-Gluconic acid (R01519, EC 3.1.1.17). Catalysed by gluconolactonase: CH53_4237.
  beta-D-Glucose <=> beta-D-Glucose 6-phosphate. ATP + beta-D-Glucose <=> ADP + beta-D-Glucose 6-phosphate (R01600, EC 2.7.1.2). Catalysed by glucokinase: glk (CH53_504).
  alpha-D-Glucose <=> alpha-D-Glucose 6-phosphate. ATP + alpha-D-Glucose <=> ADP + alpha-D-Glucose 6-phosphate (R01786, EC 2.7.1.2). Catalysed by glucokinase: glk.
  D-Glucose 1-phosphate <=> alpha-D-Glucose 6-phosphate (R00959, EC 5.4.2.2). Catalysed by phosphoglucomutase: pgm (CH53_3119).
  Butanal <=> Butanoyl-CoA. Butanal + CoA + NAD+ <=> Butanoyl-CoA + NADH + H+ (R01172, EC 1.2.1.10). Catalysed by acetaldehyde dehydrogenase / alcohol dehydrogenase: CH53_3871.
  Butanoyl-CoA <=> Crotonoyl-CoA. Butanoyl-CoA + NAD+ <=> Crotonoyl-CoA + NADH + H+ (R01171, EC 1.3.1.44). Catalysed by enoyl-[acyl-carrier protein] reductase / trans-2-enoyl-CoA reductase (NAD+): CH53_1737.
  myo-Inositol <=> 2,4,6/3,5-Pentahydroxycyclohexanone. myo-Inositol + NAD+ <=> 2,4,6/3,5-Pentahydroxycyclohexanone + NADH + H+ (R01183, EC 1.1.1.18). Catalysed by myo-inositol 2-dehydrogenase / D-chiro-inositol 1-dehydrogenase: CH53_1593.
  2,4,6/3,5-Pentahydroxycyclohexanone <=> 3D-3,5/4-Trihydroxycyclohexane-1,2-dione. 2,4,6/3,5-Pentahydroxycyclohexanone <=> 3D-3,5/4-Trihydroxycyclohexane-1,2-dione + H2O (R02782, EC 4.2.1.44). Catalysed by inosose dehydratase: iolE (CH53_1592).
  3D-3,5/4-Trihydroxycyclohexane-1,2-dione <=> 5-Deoxy-D-glucuronate. 3D-3,5/4-Trihydroxycyclohexane-1,2-dione + H2O <=> 5-Deoxy-D-glucuronate (R08603, EC 3.7.1.22). Catalysed by 3D-(3,5/4)-trihydroxycyclohexane-1,2-dione acylhydrolase (decyclizing): iolD (CH53_1594).
  5-Deoxy-D-glucuronate <=> 2-Deoxy-5-keto-D-gluconic acid (R08503, EC 5.3.1.30). Catalysed by 5-deoxy-glucuronate isomerase: iolB (CH53_1597).
  2-Deoxy-5-keto-D-gluconic acid <=> 2-Deoxy-5-keto-D-gluconic acid 6-phosphate. 2-Deoxy-5-keto-D-gluconic acid + ATP <=> 2-Deoxy-5-keto-D-gluconic acid 6-phosphate + ADP (R05661, EC 2.7.1.92). Catalysed by 5-dehydro-2-deoxygluconokinase: iolC (CH53_1595).
  Benzoyl phosphate <=> Benzoate. Benzoyl phosphate + H2O <=> Benzoate + Orthophosphate (R01421, EC 3.6.1.7). Catalysed by acylphosphatase: CH53_104.
  D-Glucuronate <=> D-Fructuronate (R01482, EC 5.3.1.12). Catalysed by glucuronate isomerase: CH53_2299.
  Pyridoxine <=> Pyridoxal. Pyridoxine + NADP+ <=> Pyridoxal + NADPH + H+ (R01708, EC 1.1.1.65). Catalysed by pyridoxine 4-dehydrogenase: CH53_2355.
  Pyridoxamine <=> Pyridoxal. Pyridoxamine + H2O + Oxygen <=> Pyridoxal + Ammonia + Hydrogen peroxide (R01710, EC 1.4.3.5). Catalysed by pyridoxamine 5'-phosphate oxidase: pdxH (CH53_4080).
  Pyridoxine <=> Pyridoxal. Pyridoxine + Oxygen <=> Pyridoxal + Hydrogen peroxide (R01711, EC 1.4.3.5). Catalysed by pyridoxamine 5'-phosphate oxidase: pdxH.
  L-Homoserine <=> O-Phospho-L-homoserine. ATP + L-Homoserine <=> ADP + O-Phospho-L-homoserine (R01771, EC 2.7.1.39). Catalysed by homoserine kinase: thrB (CH53_1085).
  O-Phospho-L-homoserine <=> L-Threonine. O-Phospho-L-homoserine + H2O <=> L-Threonine + Orthophosphate (R01466, EC 4.2.3.1). Catalysed by threonine synthase: thrC (CH53_1084).
  L-Threonine <=> Glycine. L-Threonine <=> Glycine + Acetaldehyde (R00751, EC 4.1.2.48). Catalysed by threonine aldolase: ltaE (CH53_187).
  L-Homoserine <=> L-Aspartate 4-semialdehyde. L-Homoserine + NAD+ <=> L-Aspartate 4-semialdehyde + NADH + H+ (R01773, EC 1.1.1.3). Catalysed by bifunctional aspartokinase / homoserine dehydrogenase 1: CH53_1086; bifunctional aspartokinase / homoserine dehydrogenase 2: CH53_1908.
  L-Homoserine <=> L-Aspartate 4-semialdehyde. L-Homoserine + NADP+ <=> L-Aspartate 4-semialdehyde + NADPH + H+ (R01775, EC 1.1.1.3). Catalysed by bifunctional aspartokinase / homoserine dehydrogenase 1: CH53_1086; bifunctional aspartokinase / homoserine dehydrogenase 2: CH53_1908.
  L-Homoserine <=> O-Succinyl-L-homoserine. Succinyl-CoA + L-Homoserine <=> CoA + O-Succinyl-L-homoserine (R01777, EC 2.3.1.46). Catalysed by homoserine O-succinyltransferase/O-acetyltransferase: metA (CH53_2120).
  Pectin <=> Pectate. Pectin + n H2O <=> n Methanol + Pectate (R02362, EC 3.1.1.11). Catalysed by pectinesterase: pemA (CH53_1141).
  Pectate <=> 4-(4-Deoxy-alpha-D-gluc-4-enuronosyl)-D-galacturonate. Pectate <=> 4-(4-Deoxy-alpha-D-gluc-4-enuronosyl)-D-galacturonate + Pectate (R02361, EC 4.2.2.2, 4.2.2.9). Catalysed by pectate lyase: pelY (CH53_1625); pectate disaccharide-lyase: CH53_4262.
  4-(4-Deoxy-alpha-D-gluc-4-enuronosyl)-D-galacturonate <=> 5-Dehydro-4-deoxy-D-glucuronate. 4-(4-Deoxy-alpha-D-gluc-4-enuronosyl)-D-galacturonate <=> 2 5-Dehydro-4-deoxy-D-glucuronate (R04382, EC 4.2.2.6). Catalysed by oligogalacturonide lyase: ogl (CH53_4272).
  L-Rhamnose <=> L-Rhamnulose (R02437, EC 5.3.1.14). Catalysed by L-rhamnose isomerase: rhaA (CH53_1104).
  L-Rhamnulose <=> L-Rhamnulose 1-phosphate. ATP + L-Rhamnulose <=> ADP + L-Rhamnulose 1-phosphate (R03014, EC 2.7.1.5). Catalysed by rhamnulokinase: rhaB (CH53_1103).
  L-Rhamnulose 1-phosphate <=> (S)-Lactaldehyde + Glycerone phosphate. L-Rhamnulose 1-phosphate <=> Glycerone phosphate + (S)-Lactaldehyde (R02263, EC 4.1.2.19). Catalysed by rhamnulose-1-phosphate aldolase: rhaD (CH53_1105).
  D-Mannonate <=> D-Fructuronate. D-Mannonate + NAD+ <=> D-Fructuronate + NADH + H+ (R02454, EC 1.1.1.57). Catalysed by fructuronate reductase: CH53_252.
  Trimethylamine N-oxide <=> Trimethylamine. Trimethylamine + 2 Ferricytochrome c + H2O <=> Trimethylamine N-oxide + 2 Ferrocytochrome c + 2 H+ (R02560, EC 1.7.2.3). Catalysed by trimethylamine-N-oxide reductase (cytochrome c): CH53_237.
  epsilon-Caprolactone <=> 6-Hydroxyhexanoic acid. epsilon-Caprolactone + H2O <=> 6-Hydroxyhexanoic acid (R03751, EC 3.1.1.17). Catalysed by gluconolactonase: CH53_4237.
  N-Succinyl-LL-2,6-diaminoheptanedioate <=> LL-2,6-Diaminoheptanedioate. N-Succinyl-LL-2,6-diaminoheptanedioate + H2O <=> Succinate + LL-2,6-Diaminoheptanedioate (R02734, EC 3.5.1.18). Catalysed by succinyl-diaminopimelate desuccinylase: dapE (CH53_565).
  LL-2,6-Diaminoheptanedioate <=> meso-2,6-Diaminoheptanedioate (R02735, EC 5.1.1.7). Catalysed by diaminopimelate epimerase: dapF (CH53_1996).
  meso-2,6-Diaminoheptanedioate <=> L-Lysine. meso-2,6-Diaminoheptanedioate <=> L-Lysine + CO2 (R00451, EC 4.1.1.20). Catalysed by diaminopimelate decarboxylase: lysA (CH53_2674).
  Oxamate + Carbamoyl phosphate <=> Oxalureate. Carbamoyl phosphate + Oxamate <=> Orthophosphate + Oxalureate (R02937, EC 2.1.3.5). Catalysed by oxamate carbamoyltransferase subunit AllF: fdrA (CH53_60).
  L-Fucose <=> L-Fuculose (R03163, EC 5.3.1.25, 5.3.1.3). Catalysed by L-fucose/D-arabinose isomerase: fucI (CH53_843).
  L-Fuculose <=> L-Fuculose 1-phosphate. ATP + L-Fuculose <=> ADP + L-Fuculose 1-phosphate (R03241, EC 2.7.1.51). Catalysed by L-fuculokinase: fucK (CH53_844).
  L-Fuculose 1-phosphate <=> (S)-Lactaldehyde + Glycerone phosphate. L-Fuculose 1-phosphate <=> Glycerone phosphate + (S)-Lactaldehyde (R02262, EC 4.1.2.17). Catalysed by L-fuculose-phosphate aldolase: fucA (CH53_841).
  D-Fructose <=> D-Fructose 1-phosphate. Protein N(pi)-phospho-L-histidine + D-Fructose <=> Protein histidine + D-Fructose 1-phosphate (R03232, EC 2.7.1.202). Catalysed by fructose PTS system EIIBC or EIIC component: CH53_232.
  D-Allose <=> D-Allose 6-phosphate. ATP + D-Allose <=> ADP + D-Allose 6-phosphate (R03576, EC 2.7.1.55). Catalysed by allose kinase: alsK (CH53_3036).
  D-Allose 6-phosphate <=> D-Allulose 6-phosphate (R09030, EC 5.3.1.6). Catalysed by ribose 5-phosphate isomerase B: rpiB.
  D-Allulose 6-phosphate <=> D-Fructose 6-phosphate (R09031, EC 5.1.3.-). Catalysed by D-allulose-6-phosphate 3-epimerase: rpe (CH53_3037).
  7-Methyl-3-oxo-6-octenoyl-CoA <=> 5-Methylhex-4-enoyl-CoA + Acetyl-CoA. 7-Methyl-3-oxo-6-octenoyl-CoA + CoA <=> 5-Methylhex-4-enoyl-CoA + Acetyl-CoA (R08091, EC 2.3.1.16). Catalysed by acetyl-CoA acyltransferase: fadA, fadI.
  (2E)-5-Methylhexa-2,4-dienoyl-CoA <=> 3-Hydroxy-5-methylhex-4-enoyl-CoA. (2E)-5-Methylhexa-2,4-dienoyl-CoA + H2O <=> 3-Hydroxy-5-methylhex-4-enoyl-CoA (R08093, EC 4.2.1.17). Catalysed by 3-hydroxyacyl-CoA dehydrogenase / enoyl-CoA hydratase / 3-hydroxybutyryl-CoA epimerase: fadJ; 3-hydroxyacyl-CoA dehydrogenase / enoyl-CoA hydratase / 3-hydroxybutyryl-CoA epimerase / enoyl-CoA isomerase: fadB.
  3-Hydroxy-5-methylhex-4-enoyl-CoA <=> 5-Methyl-3-oxo-4-hexenoyl-CoA. 3-Hydroxy-5-methylhex-4-enoyl-CoA + NAD+ <=> 5-Methyl-3-oxo-4-hexenoyl-CoA + NADH + H+ (R08094, EC 1.1.1.35). Catalysed by 3-hydroxyacyl-CoA dehydrogenase / enoyl-CoA hydratase / 3-hydroxybutyryl-CoA epimerase: fadJ; 3-hydroxyacyl-CoA dehydrogenase / enoyl-CoA hydratase / 3-hydroxybutyryl-CoA epimerase / enoyl-CoA isomerase: fadB.
  5-Methyl-3-oxo-4-hexenoyl-CoA <=> 3-Methylcrotonyl-CoA. 5-Methyl-3-oxo-4-hexenoyl-CoA + CoA <=> 3-Methylcrotonyl-CoA + Acetyl-CoA (R08095, EC 2.3.1.16). Catalysed by acetyl-CoA acyltransferase: fadA, fadI.
  O-Phospho-L-serine <=> 3-Phosphonooxypyruvate. O-Phospho-L-serine + 2-Oxoglutarate <=> 3-Phosphonooxypyruvate + L-Glutamate (R04173, EC 2.6.1.52). Catalysed by phosphoserine aminotransferase: serC (CH53_157).
  2,3,4,5-Tetrahydrodipicolinate <=> (2S,4S)-4-Hydroxy-2,3,4,5-tetrahydrodipicolinate. 2,3,4,5-Tetrahydrodipicolinate + NAD+ + H2O <=> (2S,4S)-4-Hydroxy-2,3,4,5-tetrahydrodipicolinate + NADH + H+ (R04198, EC 1.17.1.8). Catalysed by 4-hydroxy-tetrahydrodipicolinate reductase: dapB (CH53_1067).
  2,3,4,5-Tetrahydrodipicolinate <=> (2S,4S)-4-Hydroxy-2,3,4,5-tetrahydrodipicolinate. 2,3,4,5-Tetrahydrodipicolinate + NADP+ + H2O <=> (2S,4S)-4-Hydroxy-2,3,4,5-tetrahydrodipicolinate + NADPH + H+ (R04199, EC 1.17.1.8). Catalysed by 4-hydroxy-tetrahydrodipicolinate reductase: dapB.
  Protoanemonin <=> cis-Acetylacrylate. Protoanemonin + H2O <=> cis-Acetylacrylate (R05510, EC 3.1.1.45). Catalysed by carboxymethylenebutenolidase: CH53_2053.
  2,3,4,5-Tetrahydrodipicolinate <=> N-Succinyl-2-L-amino-6-oxoheptanedioate. Succinyl-CoA + 2,3,4,5-Tetrahydrodipicolinate + H2O <=> CoA + N-Succinyl-2-L-amino-6-oxoheptanedioate (R04365, EC 2.3.1.117). Catalysed by 2,3,4,5-tetrahydropyridine-2,6-dicarboxylate N-succinyltransferase: dapD (CH53_2717).
  N-Succinyl-LL-2,6-diaminoheptanedioate <=> N-Succinyl-2-L-amino-6-oxoheptanedioate. N-Succinyl-LL-2,6-diaminoheptanedioate + 2-Oxoglutarate <=> N-Succinyl-2-L-amino-6-oxoheptanedioate + L-Glutamate (R04475, EC 2.6.1.17). Catalysed by acetylornithine/N-succinyldiaminopimelate aminotransferase: astC (CH53_1521).
  cis-4-Carboxymethylenebut-2-en-4-olide <=> 2-Maleylacetate. cis-4-Carboxymethylenebut-2-en-4-olide + H2O <=> 2-Maleylacetate (R03893, EC 3.1.1.45). Catalysed by carboxymethylenebutenolidase: CH53_2053.
  trans-3-Chloro-2-propene-1-ol <=> trans-3-Chloroallyl aldehyde. trans-3-Chloro-2-propene-1-ol + NAD+ <=> trans-3-Chloroallyl aldehyde + NADH + H+ (R05233, EC 1.1.1.1). Catalysed by S-(hydroxymethyl)glutathione dehydrogenase / alcohol dehydrogenase: CH53_3264; acetaldehyde dehydrogenase / alcohol dehydrogenase: CH53_3871.
  cis-3-Chloro-2-propene-1-ol <=> cis-3-Chloroallyl aldehyde. cis-3-Chloro-2-propene-1-ol + NAD+ <=> cis-3-Chloroallyl aldehyde + NADH + H+ (R05234, EC 1.1.1.1). Catalysed by S-(hydroxymethyl)glutathione dehydrogenase / alcohol dehydrogenase: CH53_3264; acetaldehyde dehydrogenase / alcohol dehydrogenase: CH53_3871.
  Benzoylacetyl-CoA <=> Benzoyl-CoA. Benzoylacetyl-CoA + CoA <=> Benzoyl-CoA + Acetyl-CoA (R05506, EC 2.3.1.16). Catalysed by acetyl-CoA acyltransferase: fadA, fadI.
  cis-2-Chloro-4-carboxymethylenebut-2-en-1,4-olide <=> 2-Chloromaleylacetate. cis-2-Chloro-4-carboxymethylenebut-2-en-1,4-olide + H2O <=> 2-Chloromaleylacetate (R05511, EC 3.1.1.45). Catalysed by carboxymethylenebutenolidase: CH53_2053.
  trans-4-Carboxymethylenebut-2-en-4-olide <=> 2-Maleylacetate. trans-4-Carboxymethylenebut-2-en-4-olide + H2O <=> 2-Maleylacetate (R06838, EC 3.1.1.45). Catalysed by carboxymethylenebutenolidase: CH53_2053.
  D-Mannonate <=> 2-Dehydro-3-deoxy-D-gluconate. D-Mannonate <=> 2-Dehydro-3-deoxy-D-gluconate + H2O (R05606, EC 4.2.1.8). Catalysed by mannonate dehydratase: uxuA (CH53_251); mannonate dehydratase: CH53_3953.
  2,5-Dichloro-carboxymethylenebut-2-en-4-olide <=> 2,5-Dichloro-4-oxohex-2-enedioate. 2,5-Dichloro-carboxymethylenebut-2-en-4-olide + H2O <=> 2,5-Dichloro-4-oxohex-2-enedioate (R06835, EC 3.1.1.45). Catalysed by carboxymethylenebutenolidase: CH53_2053.
  1-Hydroxymethylnaphthalene <=> 1-Naphthaldehyde. 1-Hydroxymethylnaphthalene + NAD+ <=> 1-Naphthaldehyde + NADH + H+ (R06917, EC 1.1.1.1). Catalysed by S-(hydroxymethyl)glutathione dehydrogenase / alcohol dehydrogenase: CH53_3264; acetaldehyde dehydrogenase / alcohol dehydrogenase: CH53_3871.
  (2-Naphthyl)methanol <=> 2-Naphthaldehyde. (2-Naphthyl)methanol + NAD+ <=> 2-Naphthaldehyde + NADH + H+ (R06927, EC 1.1.1.1). Catalysed by S-(hydroxymethyl)glutathione dehydrogenase / alcohol dehydrogenase: CH53_3264; acetaldehyde dehydrogenase / alcohol dehydrogenase: CH53_3871.
  2-Phenylacetamide <=> Phenylacetic acid. 2-Phenylacetamide + H2O <=> Phenylacetic acid + Ammonia (R02540, EC 3.5.1.4). Catalysed by amidase: CH53_862.
  3-Hydroxy-5-oxohexanoate <=> 3-Hydroxy-5-oxohexanoyl-CoA. 3-Hydroxy-5-oxohexanoate + Acetyl-CoA <=> 3-Hydroxy-5-oxohexanoyl-CoA + Acetate (R07832, EC 2.8.3.8). Catalysed by acetate CoA/acetoacetate CoA-transferase alpha subunit: atoD (CH53_2127); acetate CoA/acetoacetate CoA-transferase beta subunit: atoA (CH53_2126).
  Benzamide <=> Benzoate. Benzamide + H2O <=> Benzoate + Ammonia (R05590, EC 3.5.1.4). Catalysed by amidase: CH53_862.
  Trinitrotoluene <=> 4-Hydroxylamino-2,6-dinitrotoluene. Trinitrotoluene + 2 NADPH + 2 H+ <=> 4-Hydroxylamino-2,6-dinitrotoluene + 2 NADP+ + H2O (R08014, EC 1.-.-.-). Catalysed by N-ethylmaleimide reductase: CH53_3029, CH53_4092.
  2,4-Diamino-6-nitrotoluene <=> 2,4-Diamino-6-hydroxylaminotoluene (R08034, EC 1.12.99.6). Catalysed by hydrogenase large subunit: hybC (CH53_2408); hydrogenase small subunit: hybO (CH53_2405).
  Trinitrotoluene <=> 4-Hydroxylamino-2,6-dinitrotoluene. Trinitrotoluene + 2 NADH + 2 H+ <=> 4-Hydroxylamino-2,6-dinitrotoluene + 2 NAD+ + H2O (R08017, EC 1.-.-.-). Catalysed by N-ethylmaleimide reductase: CH53_3029, CH53_4092.
  Trinitrotoluene <=> 2-Hydroxylamino-4,6-dinitrotoluene. Trinitrotoluene + 2 NADH + 2 H+ <=> 2-Hydroxylamino-4,6-dinitrotoluene + 2 NAD+ + H2O (R08042, EC 1.-.-.-). Catalysed by N-ethylmaleimide reductase: CH53_3029, CH53_4092.
  5-Fluoromuconolactone <=> 2-Maleylacetate. 5-Fluoromuconolactone + H2O <=> 2-Maleylacetate + Hydrofluoric acid (R08120, EC 3.1.1.45). Catalysed by carboxymethylenebutenolidase: CH53_2053.
  4-Fluoromuconolactone <=> 2-Maleylacetate. 4-Fluoromuconolactone + H2O <=> 2-Maleylacetate + Hydrofluoric acid (R08121, EC 3.1.1.45). Catalysed by carboxymethylenebutenolidase: CH53_2053.
  2,3,5-Trichlorodienelactone <=> 2,3,5-Trichloromaleylacetate. 2,3,5-Trichlorodienelactone + H2O <=> 2,3,5-Trichloromaleylacetate (R09136, EC 3.1.1.45). Catalysed by carboxymethylenebutenolidase: CH53_2053.
  3-Chloro-2-methyldienelactone <=> 3-Chloro-2-methylmaleylacetate. 3-Chloro-2-methyldienelactone + H2O <=> 3-Chloro-2-methylmaleylacetate (R09220, EC 3.1.1.45). Catalysed by carboxymethylenebutenolidase: CH53_2053.
  2-Chloro-5-methyl-cis-dienelactone <=> 2-Chloro-5-methylmaleylacetate. 2-Chloro-5-methyl-cis-dienelactone + H2O <=> 2-Chloro-5-methylmaleylacetate (R09222, EC 3.1.1.45). Catalysed by carboxymethylenebutenolidase: CH53_2053.
  1D-chiro-Inositol <=> 1-Keto-D-chiro-inositol. 1D-chiro-Inositol + NAD+ <=> 1-Keto-D-chiro-inositol + NADH + H+ (R09951, EC 1.1.1.369). Catalysed by myo-inositol 2-dehydrogenase / D-chiro-inositol 1-dehydrogenase: CH53_1593.
  1-Keto-D-chiro-inositol <=> 2,4,6/3,5-Pentahydroxycyclohexanone (R09952, EC 5.3.99.11). Catalysed by 2-keto-myo-inositol isomerase: CH53_1599.
  3,24-Dioxocholest-4-en-26-oyl-CoA <=> 3-Oxochol-4-en-24-oyl-CoA. 3,24-Dioxocholest-4-en-26-oyl-CoA + CoA <=> 3-Oxochol-4-en-24-oyl-CoA + Propanoyl-CoA (R13467, EC 2.3.1.16). Catalysed by acetyl-CoA acyltransferase: fadA, fadI.
  3,22-Dioxochol-4-en-24-oyl-CoA <=> 3-Oxopregnene-20-carboxyl-CoA. 3,22-Dioxochol-4-en-24-oyl-CoA + CoA <=> 3-Oxopregnene-20-carboxyl-CoA + Acetyl-CoA (R13471, EC 2.3.1.16). Catalysed by acetyl-CoA acyltransferase: fadA, fadI.
  3-[(3aS,4S,5R,7aS)-5-Hydroxy-7a-methyl-1-oxooctahydro-1H-inden-4-yl]-3-oxopropanoyl-CoA <=> (3aS,4S,5R,7aS)-5-Hydroxy-7a-methyl-1-oxooctahydro-1H-indene-4-carboxyl-CoA + Acetyl-CoA. 3-[(3aS,4S,5R,7aS)-5-Hydroxy-7a-methyl-1-oxooctahydro-1H-inden-4-yl]-3-oxopropanoyl-CoA + CoA <=> (3aS,4S,5R,7aS)-5-Hydroxy-7a-methyl-1-oxooctahydro-1H-indene-4-carboxyl-CoA + Acetyl-CoA (R13479, EC 2.3.1.16). Catalysed by acetyl-CoA acyltransferase: fadA, fadI.
  9-Carboxy-6-methyl-3,7-dioxononanoyl-CoA <=> 7-Carboxy-4-methyl-5-oxoheptanoyl-CoA. 9-Carboxy-6-methyl-3,7-dioxononanoyl-CoA + CoA <=> 7-Carboxy-4-methyl-5-oxoheptanoyl-CoA + Acetyl-CoA (R13483, EC 2.3.1.16). Catalysed by acetyl-CoA acyltransferase: fadA, fadI.

Other genes on the map
  kduI (CH53_4260): 4-deoxy-L-threo-5-hexosulose-uronate ketol-isomerase [K01815; EC 5.3.1.17]
  fucU (CH53_845): L-fucose mutarotase [K02431; EC 5.1.3.29]
  CH53_236: cytochrome c554 and c-prime family protein [K03532]
  fdx (CH53_641): ferredoxin, 2Fe-2S type, ISC system [K04755]
  CH53_4259: cupin domain protein [K26933; EC 4.2.99.25]

The pathway described above: Microbial metabolism in diverse environments - Yersinia intermedia
KEGG pathway yin01120

Modules complete in this genome
  Pentose phosphate pathway (Pentose phosphate cycle) (M00004)
  Pentose phosphate pathway, oxidative phase, glucose-6P => ribulose-5P (M00006)
  Pentose phosphate pathway, non-oxidative phase, fructose-6P => ribose-5P (M00007)
  Entner-Doudoroff pathway, glucose-6P => glyceraldehyde-3P + pyruvate (M00008)
  Assimilatory sulfate reduction, sulfate => H2S (M00176)
  Dissimilatory nitrate reduction, nitrate => ammonia (M00530)
  Galacturonate degradation, bacteria, galacturonate => pyruvate + glyceraldehyde-3P (M00631)
  Phosphate acetyltransferase-acetate kinase pathway, acetyl-CoA => acetate (M00579)
  CAM (Crassulacean acid metabolism), dark (M00168)
